A KEGG organism pathway
Organism: Chryseobacterium sp. PMSZPI (Prokaryotes > Bacteria > Bacteroidota > Chryseobacterium)
The steps and any description are KEGG's general ones. This genome's genes are matched to them by orthology.
Only part of this genome's gene assignments is listed here.

Genes
- ACL0VS_07685: Hsp20/alpha crystallin family protein [K13993]

This pathway is Protein processing in endoplasmic reticulum - Chryseobacterium sp. PMSZPI.
KEGG pathway chrr04141
Class: Genetic Information Processing > Folding, sorting and degradation
